Glucosinolate biosynthesis in Chlamydia trachomatis (strain D/UW-3/Cx)
Subsystem of Path2Models BMID000000140758, a genome-scale metabolic model of Chlamydia trachomatis (strain D/UW-3/Cx). It holds 3 reactions and 1 gene.
The model assigns no subsystems; reactions are grouped by the KEGG pathway of their KEGG reaction, so a group may be only a fragment of its pathway. Arrows are two-way because the pipeline did not curate directions.

reaction | equation | compartment | EC | gene rule | PMID
MNXR31792_i: L-Leucine:2-oxoglutarate aminotransferase | 4-methyl-2-oxopentanoate + L-glutamate <=> L-leucine zwitterion + 2-oxoglutarate | intracellular | 2.6.1.42, 2.6.1.6, 2.6.1.67 | CT773 | -
MNXR32586_i: L-Valine:2-oxoglutarate aminotransferase | 3-methyl-2-oxobutanoate + L-glutamate <=> L-valine zwitterion + 2-oxoglutarate | intracellular | 2.6.1.42, 2.6.1.6 | CT773 | -
MNXR31743_i: L-Isoleucine:2-oxoglutarate aminotransferase | 2-oxoglutarate + L-isoleucine zwitterion <=> (S)-3-methyl-2-oxovalerate + L-glutamate | intracellular | 2.6.1.42, 2.6.1.67 | CT773 | -